One subsystem of protein (wtscott31/megasphaera-mjr8396c-gem), a genome-scale metabolic model of Bifidobacterium adolescentis: 6 reactions and 3 genes.

1. glutamine racemase, EC 5.1.1.10, 5.1.1.1
   L-Glutamine <-> D-Glutamine  (cytosol)
   Genes: WP_003808927.1 or WP_033499216.1

2. serine racemase, EC 5.1.1.10, 5.1.1.1
   L-Serine <-> D-Serine  (cytosol)
   Genes: WP_003808927.1 or WP_033499216.1

3. ornithine racemase, EC 5.1.1.10, 5.1.1.1
   Ornithine <-> D-Ornithine  (cytosol)
   Genes: WP_003808927.1 or WP_033499216.1

4. 2-Amino-3-mercaptopropionic acid racemase, EC 5.1.1.10, 5.1.1.1
   L-Cysteine <-> D-Cysteine  (cytosol)
   Genes: WP_003808927.1 or WP_033499216.1

5. Carbamoyl-phosphate:L-ornithine carbamoyltransferase, EC 2.1.3.3
   Carbamoylphosphate + Ornithine -> Phosphate + H+ + Citrulline  (cytosol)
   Genes: WP_011743279.1

6. amino-acid racemase, EC 5.1.1.10, 5.1.1.1
   L-Amino acid <-> D-Amino acid  (cytosol)
   Genes: WP_003808927.1 or WP_033499216.1

Genes: WP_003808927.1, WP_033499216.1, WP_011743279.1

Subsystem: L-ornithine degradation II (Stickland reaction)